Metabolic pathways - Microcystis viridis (part 3 of 6)
KEGG pathway mvz01100
Organism: Microcystis viridis (Prokaryotes > Bacteria > Cyanobacteriota > Microcystis)
Genes are placed on KEGG's reference pathway by orthology. The organism may not use every step.

## C10-C20 isoprenoid biosynthesis, bacteria (module M00364, complete in this genome)
Step 2: Geranyl diphosphate + Isopentenyl diphosphate <=> trans,trans-Farnesyl diphosphate. Geranyl diphosphate + Isopentenyl diphosphate <=> Diphosphate + trans,trans-Farnesyl diphosphate (R02003, EC 2.5.1.10). Catalysed by geranylgeranyl diphosphate synthase, type II: crtE.
Step 3: trans,trans-Farnesyl diphosphate + Isopentenyl diphosphate <=> Geranylgeranyl diphosphate. trans,trans-Farnesyl diphosphate + Isopentenyl diphosphate <=> Diphosphate + Geranylgeranyl diphosphate (R02061, EC 2.5.1.29). Catalysed by geranylgeranyl diphosphate synthase, type II: crtE.

## Proline biosynthesis, glutamate => proline (module M00015, complete in this genome)
Step 1: L-Glutamate <=> L-Glutamyl 5-phosphate. ATP + L-Glutamate <=> ADP + L-Glutamyl 5-phosphate (R00239, EC 2.7.2.11). Catalysed by glutamate 5-kinase: proB (myaer102_54420).
Step 2: L-Glutamyl 5-phosphate <=> L-Glutamate 5-semialdehyde. L-Glutamate 5-semialdehyde + Orthophosphate + NADP+ <=> L-Glutamyl 5-phosphate + NADPH + H+ (R03313, EC 1.2.1.41). Catalysed by glutamate-5-semialdehyde dehydrogenase: proA_1 (myaer102_07610), proA_2 (myaer102_23490).
Step 3: L-Glutamate 5-semialdehyde <=> (S)-1-Pyrroline-5-carboxylate. L-Glutamate 5-semialdehyde <=> (S)-1-Pyrroline-5-carboxylate + H2O (R03314). Non-enzymatic.
Step 4: (S)-1-Pyrroline-5-carboxylate <=> L-Proline. L-Proline + NADP+ <=> (S)-1-Pyrroline-5-carboxylate + NADPH + H+ (R01251, EC 1.5.1.2). Catalysed by pyrroline-5-carboxylate reductase: proC (myaer102_28160).

## Glycogen biosynthesis, glucose-1P => glycogen/starch (module M00854, complete in this genome)
Step 1: D-Glucose 1-phosphate <=> UDP-glucose. Reaction R00289. No gene is listed for this step.
Step 2: UDP-glucose <=> Amylose. Reaction R00292. No gene is listed for this step.
Step 3: From the substrate of step 1: D-Glucose 1-phosphate <=> ADP-glucose. ATP + D-Glucose 1-phosphate <=> Diphosphate + ADP-glucose (R00948, EC 2.7.7.27). Catalysed by glucose-1-phosphate adenylyltransferase: myaer102_04260.
Step 4: ADP-glucose <=> Amylose. ADP-glucose + Amylose <=> ADP + Amylose (R02421, EC 2.4.1.21). Catalysed by starch synthase: glgA_1 (myaer102_19990), glgA_2 (myaer102_40970).
Step 5: Amylose <=> Starch (R02110, EC 2.4.1.18). Catalysed by 1,4-alpha-glucan branching enzyme: glgB (myaer102_26630); 1,4-alpha-glucan branching enzyme: myaer102_32970.

## Cysteine biosynthesis, serine => cysteine (module M00021, complete in this genome)
Step 1: L-Serine <=> O-Acetyl-L-serine. L-Serine + Acetyl-CoA <=> O-Acetyl-L-serine + CoA (R00586, EC 2.3.1.30). Catalysed by serine O-acetyltransferase: cysE_1 (myaer102_09220), myaer102_15720, cysE_2 (myaer102_19620), cysE_3 (myaer102_47880).
Step 2: O-Acetyl-L-serine + Hydrogen sulfide <=> L-Cysteine. O-Acetyl-L-serine + Hydrogen sulfide <=> L-Cysteine + Acetate (R00897, EC 2.5.1.47). Catalysed by cysteine synthase: cysM (myaer102_17510), cysK_1 (myaer102_24610), cysK_2 (myaer102_32390), cysK_3 (myaer102_47890).

## Assimilatory nitrate reduction, nitrate => ammonia (module M00531, complete in this genome)
Step 1: Nitrate <=> Nitrite. Nitrite + H2O + 2 Oxidized ferredoxin <=> Nitrate + 2 Reduced ferredoxin (R00791, EC 1.7.7.2). Catalysed by ferredoxin-nitrate reductase: narB (myaer102_26570).
Step 2: Nitrite <=> Ammonia. Ammonia + 2 H2O + 6 Oxidized ferredoxin <=> Nitrite + 6 Reduced ferredoxin + 6 H+ (R00790, EC 1.7.7.1). Catalysed by ferredoxin-nitrite reductase: myaer102_37790, nirA (myaer102_51660).

## Phosphate acetyltransferase-acetate kinase pathway, acetyl-CoA => acetate (module M00579, complete in this genome)
Step 1: Acetyl-CoA <=> Acetyl phosphate. Acetyl-CoA + Orthophosphate <=> CoA + Acetyl phosphate (R00230, EC 2.3.1.8). Catalysed by phosphate acetyltransferase: myaer102_33060.
Step 2: Acetyl phosphate <=> Acetate. ATP + Acetate <=> ADP + Acetyl phosphate (R00315, EC 2.7.2.1). Catalysed by acetate kinase: myaer102_37880.

## CAM (Crassulacean acid metabolism), dark (module M00168, complete in this genome)
Step 1: Phosphoenolpyruvate + CO2 <=> Oxaloacetate. Orthophosphate + Oxaloacetate <=> H2O + Phosphoenolpyruvate + CO2 (R00345, EC 4.1.1.31). Catalysed by phosphoenolpyruvate carboxylase: ppc (myaer102_13610).
Step 2: Oxaloacetate <=> (S)-Malate. (S)-Malate + NAD+ <=> Oxaloacetate + NADH + H+ (R00342, EC 1.1.1.37). Catalysed by malate dehydrogenase: myaer102_43880.

## Proline degradation, proline => glutamate (module M00970, complete in this genome)
Step 1: L-Proline <=> (S)-1-Pyrroline-5-carboxylate. L-Proline + Quinone <=> (S)-1-Pyrroline-5-carboxylate + Hydroquinone (R01253, EC 1.5.5.2). Catalysed by RHH-type transcriptional regulator, proline utilization regulon repressor / proline dehydrogenase / delta 1-pyrroline-5-carboxylate dehydrogenase: putA (myaer102_25070).
Step 2: (S)-1-Pyrroline-5-carboxylate <=> L-Glutamate 5-semialdehyde. L-Glutamate 5-semialdehyde <=> (S)-1-Pyrroline-5-carboxylate + H2O (R03314). Non-enzymatic.
Step 3: L-Glutamate 5-semialdehyde <=> L-Glutamate. L-Glutamate 5-semialdehyde + NADP+ + H2O <=> L-Glutamate + NADPH + H+ (R13148, EC 1.2.1.88). Catalysed by RHH-type transcriptional regulator, proline utilization regulon repressor / proline dehydrogenase / delta 1-pyrroline-5-carboxylate dehydrogenase: putA.

## Citrate cycle (TCA cycle, Krebs cycle) (module M00009, partly present)
Step 1: Acetyl-CoA + Oxaloacetate <=> Citrate. Reaction R00351 (myaer102_40070), as in step 1 of module M00010.
Step 2: Citrate <=> Isocitrate. Reaction R01325 (myaer102_33390), as in step 2 of module M00010. Then: Reaction R01900 (myaer102_33390), as in step 2 of module M00010. Alternatively: Reaction R01324 (myaer102_33390), as in step 2 of module M00010.
Step 3: Isocitrate <=> 2-Oxoglutarate. Reaction R01899 (icd), as in step 3 of module M00010. Then: Reaction R00268 (icd), as in step 3 of module M00010. Alternatively: Reaction R00267 (icd), as in step 3 of module M00010. Alternatively: Reaction R00709 (leuB_2), as in step 3 of module M00010.
Step 4: 2-Oxoglutarate + Enzyme N6-(lipoyl)lysine => [Dihydrolipoyllysine-residue succinyltransferase] S-succinyldihydrolipoyllysine. Reaction R00621 then R03316 or R01700. No gene is listed for this step.
Step 5: [Dihydrolipoyllysine-residue succinyltransferase] S-succinyldihydrolipoyllysine => Succinyl-CoA + Enzyme N6-(dihydrolipoyl)lysine. Reaction R02570. No gene is listed for this step.
Step 6: Enzyme N6-(dihydrolipoyl)lysine <=> Enzyme N6-(lipoyl)lysine. Reaction R07618 (myaer102_23670), as in step 4 of module M00307.
Step 7: Succinyl-CoA <=> Succinate. ATP + Succinate + CoA <=> ADP + Orthophosphate + Succinyl-CoA (R00405, EC 6.2.1.5). Catalysed by succinyl-CoA synthetase alpha subunit: myaer102_05140; succinyl-CoA synthetase beta subunit: myaer102_05820.
Step 8: Succinate <=> Fumarate. Quinone + Succinate <=> Hydroquinone + Fumarate (R02164, EC 1.3.5.1). Catalysed by succinate dehydrogenase flavoprotein subunit: myaer102_28530; succinate dehydrogenase iron-sulfur subunit: myaer102_47690; succinate dehydrogenase cytochrome b subunit: myaer102_19450.
Step 9: Fumarate <=> (S)-Malate. (S)-Malate <=> Fumarate + H2O (R01082, EC 4.2.1.2). Catalysed by fumarate hydratase, class II: myaer102_41490.
Step 10: (S)-Malate <=> Oxaloacetate. Reaction R00342 (myaer102_43880), as in step 2 of module M00168.

## Cobalamin biosynthesis, anaerobic, uroporphyrinogen III => sirohydrochlorin => cobyrinate a,c-diamide (module M00924, partly present)
Step 1: Uroporphyrinogen III <=> Precorrin 2. 2 S-Adenosyl-L-methionine + Uroporphyrinogen III <=> 2 S-Adenosyl-L-homocysteine + Precorrin 2 (R03194, EC 2.1.1.107). Catalysed by uroporphyrin-III C-methyltransferase: myaer102_20710; uroporphyrinogen III methyltransferase / synthase: cobA.
Step 2: Precorrin 2 <=> Sirohydrochlorin. Reaction R03947. No gene is listed for this step.
Step 3: Sirohydrochlorin <=> Cobalt-sirohydrochlorin. Sirohydrochlorin + Cobalt ion <=> Cobalt-sirohydrochlorin + 2 H+ (R05807, EC 4.99.1.3). Catalysed by sirohydrochlorin cobaltochelatase: cbiX (myaer102_40250).
Step 4: Cobalt-sirohydrochlorin <=> Cobalt-factor III. Cobalt-sirohydrochlorin + S-Adenosyl-L-methionine <=> Cobalt-factor III + S-Adenosyl-L-homocysteine (R05808, EC 2.1.1.151). Catalysed by precorrin-2/cobalt-factor-2 C20-methyltransferase: cobI (myaer102_37810).
Step 5: Cobalt-factor III <=> Cobalt-precorrin 4. S-Adenosyl-L-methionine + Cobalt-factor III + Reduced acceptor <=> S-Adenosyl-L-homocysteine + Cobalt-precorrin 4 + Acceptor (R11580, EC 2.1.1.272). Catalysed by cobalt-precorrin 5A hydrolase / cobalt-factor III methyltransferase / precorrin-3B C17-methyltransferase: cobJ_2 (myaer102_16530).
Step 6: Cobalt-precorrin 4 <=> Cobalt-precorrin 5A. Cobalt-precorrin 4 + S-Adenosyl-L-methionine <=> Cobalt-precorrin 5A + S-Adenosyl-L-homocysteine (R05810, EC 2.1.1.271). Catalysed by precorrin-4/cobalt-precorrin-4 C11-methyltransferase: cobM (myaer102_02410).
Step 7: Cobalt-precorrin 5A <=> Cobalt-precorrin 5B. Cobalt-precorrin 5A + H2O <=> Cobalt-precorrin 5B + Acetaldehyde (R07772, EC 3.7.1.12). Catalysed by cobalt-precorrin 5A hydrolase: cobJ_1 (myaer102_03380); cobalt-precorrin 5A hydrolase / cobalt-factor III methyltransferase / precorrin-3B C17-methyltransferase: cobJ_2.
Step 8: Cobalt-precorrin 5B <=> Cobalt-precorrin 6. Cobalt-precorrin 5B + S-Adenosyl-L-methionine <=> Cobalt-precorrin 6 + S-Adenosyl-L-homocysteine (R07773, EC 2.1.1.195). Catalysed by cobalt-precorrin-5B (C1)-methyltransferase: cbiD (myaer102_50560).
Step 9: Cobalt-precorrin 6 <=> Cobalt-dihydro-precorrin 6. Cobalt-precorrin 6 + NADH + H+ <=> Cobalt-dihydro-precorrin 6 + NAD+ (R05812, EC 1.3.1.106). Catalysed by precorrin-6A/cobalt-precorrin-6A reductase: cbiJ (myaer102_12070).
Step 10: Cobalt-dihydro-precorrin 6 <=> Cobalt-precorrin 7. Cobalt-dihydro-precorrin 6 + S-Adenosyl-L-methionine <=> Cobalt-precorrin 7 + S-Adenosyl-L-homocysteine + CO2 (R07774, EC 2.1.1.196). Catalysed by precorrin-6B C5,15-methyltransferase / cobalt-precorrin-6B C5,C15-methyltransferase: myaer102_37750; cobalt-precorrin-6B (C15)-methyltransferase: myaer102_27710.
Step 11: Cobalt-precorrin 7 <=> Cobalt-precorrin 8. Cobalt-precorrin 7 + S-Adenosyl-L-methionine <=> Cobalt-precorrin 8 + S-Adenosyl-L-homocysteine (R07775, EC 2.1.1.289). Catalysed by precorrin-6B C5,15-methyltransferase / cobalt-precorrin-6B C5,C15-methyltransferase: myaer102_37750.
Step 12: Cobalt-precorrin 8 <=> Cobyrinate (R05814, EC 5.4.99.60). Catalysed by precorrin-8X/cobalt-precorrin-8 methylmutase: cobH (myaer102_37800).
Step 13: Cobyrinate <=> Cob(II)yrinate a,c diamide. Cobyrinate + 2 L-Glutamine + 2 ATP + 2 H2O <=> Cob(II)yrinate a,c diamide + 2 L-Glutamate + 2 ADP + 2 Orthophosphate (R05815, EC 6.3.5.11). Catalysed by cobyrinic acid a,c-diamide synthase: cobB (myaer102_40810).

## Tetrahydrofolate biosynthesis, GTP => THF (module M00126, partly present)
Step 1: GTP <=> Formamidopyrimidine nucleoside triphosphate. Reaction R00428 (folE_1, folE_2), as in step 1 of module M00988.
Step 2: Formamidopyrimidine nucleoside triphosphate <=> 2,5-Diaminopyrimidine nucleoside triphosphate. Reaction R05046 (folE_1, folE_2), as in step 2 of module M00988.
Step 3: 2,5-Diaminopyrimidine nucleoside triphosphate <=> 2,5-Diamino-6-(5'-triphosphoryl-3',4'-trihydroxy-2'-oxopentyl)-amino-4-oxopyrimidine. Reaction R05048 (folE_1, folE_2), as in step 3 of module M00988.
Step 4: 2,5-Diamino-6-(5'-triphosphoryl-3',4'-trihydroxy-2'-oxopentyl)-amino-4-oxopyrimidine <=> 7,8-Dihydroneopterin 3'-triphosphate. Reaction R04639 (folE_1, folE_2), as in step 4 of module M00988.
Step 5: 7,8-Dihydroneopterin 3'-triphosphate <=> Dihydroneopterin phosphate. Reaction R04638. No gene is listed for this step.
Step 6: Dihydroneopterin phosphate <=> 7,8-Dihydroneopterin. Reaction R04621. No gene is listed for this step.
Step 7: 7,8-Dihydroneopterin <=> 6-(Hydroxymethyl)-7,8-dihydropterin. 7,8-Dihydroneopterin <=> Glycolaldehyde + 6-(Hydroxymethyl)-7,8-dihydropterin (R03504, EC 4.1.2.25). Catalysed by 7,8-dihydroneopterin aldolase/epimerase/oxygenase: myaer102_37980.
Step 8: 6-(Hydroxymethyl)-7,8-dihydropterin <=> 6-Hydroxymethyl-7,8-dihydropterin diphosphate. ATP + 6-(Hydroxymethyl)-7,8-dihydropterin <=> AMP + 6-Hydroxymethyl-7,8-dihydropterin diphosphate (R03503, EC 2.7.6.3). Catalysed by 2-amino-4-hydroxy-6-hydroxymethyldihydropteridine diphosphokinase: folK (myaer102_40260).
Step 9: From the product of step 7: 6-(Hydroxymethyl)-7,8-dihydropterin <=> Dihydropteroate. 6-(Hydroxymethyl)-7,8-dihydropterin + 4-Aminobenzoate <=> Dihydropteroate + H2O (R03066, EC 2.5.1.15). Catalysed by dihydropteroate synthase: folP (myaer102_41380).
Step 10: From the product of step 8: 6-Hydroxymethyl-7,8-dihydropterin diphosphate <=> Dihydropteroate. 6-Hydroxymethyl-7,8-dihydropterin diphosphate + 4-Aminobenzoate <=> Diphosphate + Dihydropteroate (R03067, EC 2.5.1.15). Catalysed by dihydropteroate synthase: folP.
Step 11: Dihydropteroate <=> Dihydrofolate. ATP + Dihydropteroate + L-Glutamate <=> ADP + Orthophosphate + Dihydrofolate (R02237, EC 6.3.2.12, 6.3.2.17). Catalysed by dihydrofolate synthase / folylpolyglutamate synthase: folC (myaer102_49570).
Step 12: Dihydrofolate <=> Tetrahydrofolate. Reaction R00936 or R00939. No gene is listed for this step.

## Histidine biosynthesis, PRPP => histidine (module M00026, partly present)
Step 1: 5-Phospho-alpha-D-ribose 1-diphosphate <=> 1-(5-Phospho-D-ribosyl)-ATP. 1-(5-Phospho-D-ribosyl)-ATP + Diphosphate <=> ATP + 5-Phospho-alpha-D-ribose 1-diphosphate (R01071, EC 2.4.2.17). Catalysed by ATP phosphoribosyltransferase: hisG (myaer102_33360); ATP phosphoribosyltransferase regulatory subunit: hisS_1 (myaer102_15660).
Step 2: 1-(5-Phospho-D-ribosyl)-ATP <=> Phosphoribosyl-AMP. 1-(5-Phospho-D-ribosyl)-ATP + H2O <=> Phosphoribosyl-AMP + Diphosphate (R04035, EC 3.6.1.31). Catalysed by phosphoribosyl-AMP cyclohydrolase / phosphoribosyl-ATP pyrophosphohydrolase: hisIE (myaer102_16950).
Step 3: Phosphoribosyl-AMP <=> 5-(5-Phospho-D-ribosylaminoformimino)-1-(5-phosphoribosyl)-imidazole-4-carboxamide. Phosphoribosyl-AMP + H2O <=> 5-(5-Phospho-D-ribosylaminoformimino)-1-(5-phosphoribosyl)-imidazole-4-carboxamide (R04037, EC 3.5.4.19). Catalysed by phosphoribosyl-AMP cyclohydrolase / phosphoribosyl-ATP pyrophosphohydrolase: hisIE.
Step 4: 5-(5-Phospho-D-ribosylaminoformimino)-1-(5-phosphoribosyl)-imidazole-4-carboxamide <=> N-(5'-Phospho-D-1'-ribulosylformimino)-5-amino-1-(5''-phospho-D-ribosyl)-4-imidazolecarboxamide (R04640, EC 5.3.1.16). Catalysed by phosphoribosylformimino-5-aminoimidazole carboxamide ribotide isomerase: hisA (myaer102_27060).
Step 5: N-(5'-Phospho-D-1'-ribulosylformimino)-5-amino-1-(5''-phospho-D-ribosyl)-4-imidazolecarboxamide <=> D-erythro-1-(Imidazol-4-yl)glycerol 3-phosphate. N-(5'-Phospho-D-1'-ribulosylformimino)-5-amino-1-(5''-phospho-D-ribosyl)-4-imidazolecarboxamide + L-Glutamine <=> D-erythro-1-(Imidazol-4-yl)glycerol 3-phosphate + 1-(5'-Phosphoribosyl)-5-amino-4-imidazolecarboxamide + L-Glutamate (R04558, EC 4.3.2.10). Catalysed by imidazole glycerol-phosphate synthase subunit HisF: hisF (myaer102_25720); imidazole glycerol-phosphate synthase subunit HisH: hisH (myaer102_35390).
Step 6: D-erythro-1-(Imidazol-4-yl)glycerol 3-phosphate <=> 3-(Imidazol-4-yl)-2-oxopropyl phosphate. D-erythro-1-(Imidazol-4-yl)glycerol 3-phosphate <=> 3-(Imidazol-4-yl)-2-oxopropyl phosphate + H2O (R03457, EC 4.2.1.19). Catalysed by imidazoleglycerol-phosphate dehydratase: hisB (myaer102_31650).
Step 7: 3-(Imidazol-4-yl)-2-oxopropyl phosphate <=> L-Histidinol phosphate. L-Histidinol phosphate + 2-Oxoglutarate <=> 3-(Imidazol-4-yl)-2-oxopropyl phosphate + L-Glutamate (R03243, EC 2.6.1.9). Catalysed by histidinol-phosphate aminotransferase: hisC_1 (myaer102_04380).
Step 8: L-Histidinol phosphate <=> L-Histidinol. Reaction R03013. No gene is listed for this step.
Step 9: L-Histidinol <=> L-Histidinal. L-Histidinol + NAD+ <=> L-Histidinal + NADH + H+ (R03012, EC 1.1.1.23). Catalysed by histidinol dehydrogenase: hisD_1 (myaer102_50200), hisD_2 (myaer102_54240).
Step 10: L-Histidinal <=> L-Histidine. L-Histidinal + H2O + NAD+ <=> L-Histidine + NADH + H+ (R01163, EC 1.1.1.23). Catalysed by histidinol dehydrogenase: hisD_1, hisD_2.

## Methionine salvage pathway (module M00034, partly present)
Step 1: L-Methionine <=> S-Adenosyl-L-methionine. Orthophosphate + Diphosphate + S-Adenosyl-L-methionine <=> ATP + L-Methionine + H2O (R00177, EC 2.5.1.6). Catalysed by S-adenosylmethionine synthetase: myaer102_19730.
Step 2: S-Adenosyl-L-methionine <=> S-Adenosylmethioninamine. Reaction R00178 (myaer102_15310), as in step 3 of module M00133.
Step 3: S-Adenosylmethioninamine <=> 5'-Methylthioadenosine. Reaction R01920 (myaer102_42580), as in step 4 of module M00133.
Step 4: 5'-Methylthioadenosine <=> 5-Methylthio-D-ribose. Reaction R01401. No gene is listed for this step.
Step 5: 5-Methylthio-D-ribose <=> S-Methyl-5-thio-D-ribose 1-phosphate. Reaction R04143. No gene is listed for this step.
- Alternative to steps 4-5: 5'-Methylthioadenosine <=> S-Methyl-5-thio-D-ribose 1-phosphate. 5'-Methylthioadenosine + Orthophosphate <=> Adenine + S-Methyl-5-thio-D-ribose 1-phosphate (R01402, EC 2.4.2.28). Catalysed by 5'-methylthioadenosine phosphorylase: myaer102_19210; purine-nucleoside/S-methyl-5'-thioadenosine phosphorylase / adenosine deaminase: myaer102_25650.
Step 6: S-Methyl-5-thio-D-ribose 1-phosphate <=> S-Methyl-5-thio-D-ribulose 1-phosphate (R04420, EC 5.3.1.23). Catalysed by methylthioribose-1-phosphate isomerase: myaer102_13250.
Step 7: S-Methyl-5-thio-D-ribulose 1-phosphate <=> 2,3-Diketo-5-methylthiopentyl-1-phosphate. S-Methyl-5-thio-D-ribulose 1-phosphate <=> 2,3-Diketo-5-methylthiopentyl-1-phosphate + H2O (R07392, EC 4.2.1.109). Catalysed by methylthioribulose-1-phosphate dehydratase: myaer102_21660.
Step 8: 2,3-Diketo-5-methylthiopentyl-1-phosphate <=> 2-Hydroxy-3-keto-5-methylthiopentenyl-1-phosphate (R07393, EC 5.3.2.5). Catalysed by 2,3-diketo-5-methylthiopentyl-1-phosphate enolase: myaer102_47140.
Step 9: 2-Hydroxy-3-keto-5-methylthiopentenyl-1-phosphate <=> 1,2-Dihydroxy-5-(methylthio)pent-1-en-3-one. 2-Hydroxy-3-keto-5-methylthiopentenyl-1-phosphate + H2O <=> 1,2-Dihydroxy-5-(methylthio)pent-1-en-3-one + Orthophosphate (R07394, EC 3.1.3.87). Catalysed by 2-hydroxy-3-keto-5-methylthiopentenyl-1-phosphate phosphatase: myaer102_24170.
Step 10: 1,2-Dihydroxy-5-(methylthio)pent-1-en-3-one <=> 4-Methylthio-2-oxobutanoic acid. 1,2-Dihydroxy-5-(methylthio)pent-1-en-3-one + Oxygen <=> 4-Methylthio-2-oxobutanoic acid + Formate (R07364, EC 1.13.11.54). Catalysed by 1,2-dihydroxy-3-keto-5-methylthiopentene dioxygenase: myaer102_20050.
Step 11: 4-Methylthio-2-oxobutanoic acid => L-Methionine. Reaction R07396 or R12507. No gene is listed for this step.

## Cobalamin biosynthesis, cobyrinate a,c-diamide => cobalamin (module M00122, partly present)
Step 1: Cob(II)yrinate a,c diamide <=> Adenosyl cobyrinate a,c diamide. 2 ATP + 2 Cob(II)yrinate a,c diamide + [Reduced NADPH---hemoprotein reductase] <=> 2 Triphosphate + 2 Adenosyl cobyrinate a,c diamide + [Oxidized NADPH---hemoprotein reductase] (R12184, EC 2.5.1.17). Catalysed by cob(I)alamin adenosyltransferase: cobO (myaer102_51510).
Step 2: Adenosyl cobyrinate a,c diamide <=> Adenosyl cobyrinate hexaamide. Adenosyl cobyrinate a,c diamide + 4 L-Glutamine + 4 ATP + 4 H2O <=> Adenosyl cobyrinate hexaamide + 4 L-Glutamate + 4 Orthophosphate + 4 ADP (R05225, EC 6.3.5.10). Catalysed by adenosylcobyric acid synthase: cobQ (myaer102_29350).
Step 3: Adenosyl cobyrinate hexaamide <=> Adenosyl cobinamide. ATP + Adenosyl cobyrinate hexaamide + (R)-1-Aminopropan-2-ol <=> ADP + Orthophosphate + Adenosyl cobinamide (R07302, EC 6.3.1.10). Catalysed by adenosylcobinamide-phosphate synthase: cobD (myaer102_10400).
Step 4: Adenosyl cobinamide <=> Adenosyl cobinamide phosphate. Adenosyl cobinamide + ATP <=> Adenosyl cobinamide phosphate + ADP (R05221, EC 2.7.1.156). Catalysed by adenosylcobinamide kinase / adenosylcobinamide-phosphate guanylyltransferase: cobP (myaer102_11820). Alternatively: Adenosyl cobinamide + GTP <=> Adenosyl cobinamide phosphate + GDP (R06558, EC 2.7.1.156). Catalysed by adenosylcobinamide kinase / adenosylcobinamide-phosphate guanylyltransferase: cobP.
- Alternative to steps 3-4: Adenosyl cobyrinate hexaamide <=> Adenosyl cobinamide phosphate. Adenosyl cobyrinate hexaamide + D-1-Aminopropan-2-ol O-phosphate + ATP <=> Adenosyl cobinamide phosphate + ADP + Orthophosphate (R06529, EC 6.3.1.10). Catalysed by adenosylcobinamide-phosphate synthase: cobD.
Step 5: Adenosyl cobinamide phosphate <=> Adenosine-GDP-cobinamide. Adenosyl cobinamide phosphate + GTP <=> Adenosine-GDP-cobinamide + Diphosphate (R05222, EC 2.7.7.62). Catalysed by adenosylcobinamide kinase / adenosylcobinamide-phosphate guanylyltransferase: cobP.
Step 6: New starting compound: Dimethylbenzimidazole <=> N1-(5-Phospho-alpha-D-ribosyl)-5,6-dimethylbenzimidazole. Reaction R04148. No gene is listed for this step.
Step 7: N1-(5-Phospho-alpha-D-ribosyl)-5,6-dimethylbenzimidazole <=> alpha-Ribazole. N1-(5-Phospho-alpha-D-ribosyl)-5,6-dimethylbenzimidazole + H2O <=> alpha-Ribazole + Orthophosphate (R04594, EC 3.1.3.73). Catalysed by alpha-ribazole phosphatase: myaer102_47400; ribonuclease H / adenosylcobalamin/alpha-ribazole phosphatase: myaer102_25750.
Step 8: Adenosine-GDP-cobinamide + alpha-Ribazole <=> Cobamide coenzyme. Cobamide coenzyme + GMP <=> Adenosine-GDP-cobinamide + alpha-Ribazole (R05223, EC 2.7.8.26). Catalysed by adenosylcobinamide-GDP ribazoletransferase: myaer102_06140.

## Phylloquinone biosynthesis, chorismate (+ phytyl-PP) => phylloquinol (module M00932, partly present)
Step 1: Chorismate <=> Isochorismate (R01717, EC 5.4.4.2). Catalysed by menaquinone-specific isochorismate synthase: myaer102_37060.
Step 2: Isochorismate <=> 2-Succinyl-5-enolpyruvyl-6-hydroxy-3-cyclohexene-1-carboxylate. Isochorismate + 2-Oxoglutarate <=> 2-Succinyl-5-enolpyruvyl-6-hydroxy-3-cyclohexene-1-carboxylate + CO2 (R08165, EC 2.2.1.9). Catalysed by 2-succinyl-5-enolpyruvyl-6-hydroxy-3-cyclohexene-1-carboxylate synthase: menD (myaer102_03400).
Step 3: 2-Succinyl-5-enolpyruvyl-6-hydroxy-3-cyclohexene-1-carboxylate <=> (1R,6R)-6-Hydroxy-2-succinylcyclohexa-2,4-diene-1-carboxylate. Reaction R08166. No gene is listed for this step.
Step 4: (1R,6R)-6-Hydroxy-2-succinylcyclohexa-2,4-diene-1-carboxylate <=> 2-Succinylbenzoate. 2-Succinylbenzoate + H2O <=> (1R,6R)-6-Hydroxy-2-succinylcyclohexa-2,4-diene-1-carboxylate (R04031, EC 4.2.1.113). Catalysed by o-succinylbenzoate synthase: myaer102_30590.
Step 5: 2-Succinylbenzoate <=> 2-Succinylbenzoyl-CoA. ATP + 2-Succinylbenzoate + CoA <=> AMP + Diphosphate + 2-Succinylbenzoyl-CoA (R04030, EC 6.2.1.26). Catalysed by o-succinylbenzoate---CoA ligase: menE (myaer102_30580).
Step 6: 2-Succinylbenzoyl-CoA <=> 1,4-Dihydroxy-2-naphthoyl-CoA. 2-Succinylbenzoyl-CoA <=> 1,4-Dihydroxy-2-naphthoyl-CoA + H2O (R07263, EC 4.1.3.36). Catalysed by naphthoate synthase: menB (myaer102_19640).
Step 7: 1,4-Dihydroxy-2-naphthoyl-CoA <=> 1,4-Dihydroxy-2-naphthoate. 1,4-Dihydroxy-2-naphthoyl-CoA + H2O <=> 1,4-Dihydroxy-2-naphthoate + CoA (R07262, EC 3.1.2.28). Catalysed by 1,4-dihydroxy-2-naphthoyl-CoA hydrolase: myaer102_42890.
Step 8: 1,4-Dihydroxy-2-naphthoate <=> 2-Carboxy-1,4-naphthoquinone. Reaction R12254. No gene is listed for this step.
Step 9: 2-Carboxy-1,4-naphthoquinone + Phytyl diphosphate <=> 2-Phytyl-1,4-naphthoquinone. Phytyl diphosphate + 2-Carboxy-1,4-naphthoquinone <=> 2-Phytyl-1,4-naphthoquinone + Diphosphate + CO2 (R12255, EC 2.5.1.130). Catalysed by 2-carboxy-1,4-naphthoquinone phytyltransferase: menA (myaer102_10780).
Step 10: 2-Phytyl-1,4-naphthoquinone <=> Demethylphylloquinol. 2-Phytyl-1,4-naphthoquinone + NADPH + H+ <=> Demethylphylloquinol + NADP+ (R11061, EC 1.6.5.12). Catalysed by demethylphylloquinone reductase: ndbB2 (myaer102_17350), ndbB1 (myaer102_34460).
Step 11: Demethylphylloquinol <=> Phylloquinol. Demethylphylloquinol + S-Adenosyl-L-methionine <=> Phylloquinol + S-Adenosyl-L-homocysteine (R04994, EC 2.1.1.329). Catalysed by demethylphylloquinol methyltransferase: ubiE (myaer102_12660).

## Cobalamin biosynthesis, aerobic, uroporphyrinogen III => precorrin 2 => cobyrinate a,c-diamide (module M00925, partly present)
Step 1: Uroporphyrinogen III <=> Precorrin 2. Reaction R03194 (myaer102_20710, cobA), as in step 1 of module M00924.
Step 2: Precorrin 2 <=> Precorrin 3A. S-Adenosyl-L-methionine + Precorrin 2 <=> S-Adenosyl-L-homocysteine + Precorrin 3A + H+ (R03948, EC 2.1.1.130). Catalysed by precorrin-2/cobalt-factor-2 C20-methyltransferase: cobI.
Step 3: Precorrin 3A <=> Precorrin 3B. Reaction R05217. No gene is listed for this step.
Step 4: Precorrin 3B <=> Precorrin 4. S-Adenosyl-L-methionine + Precorrin 3B <=> S-Adenosyl-L-homocysteine + Precorrin 4 (R05180, EC 2.1.1.131). Catalysed by cobalt-precorrin 5A hydrolase / cobalt-factor III methyltransferase / precorrin-3B C17-methyltransferase: cobJ_2.
Step 5: Precorrin 4 <=> Precorrin 5. S-Adenosyl-L-methionine + Precorrin 4 <=> S-Adenosyl-L-homocysteine + Precorrin 5 (R05181, EC 2.1.1.133). Catalysed by precorrin-4/cobalt-precorrin-4 C11-methyltransferase: cobM.
Step 6: Precorrin 5 <=> Precorrin 6X. Reaction R05219. No gene is listed for this step.
Step 7: Precorrin 6X <=> Precorrin 6Y. Precorrin 6Y + NADP+ <=> Precorrin 6X + NADPH + H+ (R05150, EC 1.3.1.54). Catalysed by precorrin-6A/cobalt-precorrin-6A reductase: cbiJ.
Step 8: Precorrin 6Y <=> Precorrin 8X. 2 S-Adenosyl-L-methionine + Precorrin 6Y <=> 2 S-Adenosyl-L-homocysteine + Precorrin 8X + CO2 (R05149, EC 2.1.1.132). Catalysed by precorrin-6B C5,15-methyltransferase / cobalt-precorrin-6B C5,C15-methyltransferase: myaer102_37750.
Step 9: Precorrin 8X <=> Hydrogenobyrinate (R05177, EC 5.4.99.61). Catalysed by precorrin-8X/cobalt-precorrin-8 methylmutase: cobH.
Step 10: Hydrogenobyrinate <=> Hydrogenobyrinate a,c diamide. Hydrogenobyrinate + 2 L-Glutamine + 2 ATP + 2 H2O <=> Hydrogenobyrinate a,c diamide + 2 Orthophosphate + 2 L-Glutamate + 2 ADP (R05224, EC 6.3.5.9). Catalysed by cobyrinic acid a,c-diamide synthase: cobB.
Step 11: Hydrogenobyrinate a,c diamide <=> Cob(II)yrinate a,c diamide. Hydrogenobyrinate a,c diamide + Cobalt ion + ATP + H2O <=> Cob(II)yrinate a,c diamide + Orthophosphate + ADP + H+ (R05227, EC 6.6.1.2). Catalysed by cobaltochelatase CobN: cobN (myaer102_17970).

## Riboflavin biosynthesis, plants and bacteria, GTP => riboflavin/FMN/FAD (module M00125, partly present)
Step 1: GTP <=> 2,5-Diamino-6-(5-phospho-D-ribosylamino)pyrimidin-4(3H)-one. GTP + 4 H2O <=> Formate + 2,5-Diamino-6-(5-phospho-D-ribosylamino)pyrimidin-4(3H)-one + 2 Orthophosphate (R00425, EC 3.5.4.25). Catalysed by 3,4-dihydroxy 2-butanone 4-phosphate synthase / GTP cyclohydrolase II: myaer102_01490, ribA (myaer102_05770).
Step 2: 2,5-Diamino-6-(5-phospho-D-ribosylamino)pyrimidin-4(3H)-one <=> 5-Amino-6-(5'-phosphoribosylamino)uracil. 2,5-Diamino-6-(5-phospho-D-ribosylamino)pyrimidin-4(3H)-one + H2O <=> 5-Amino-6-(5'-phosphoribosylamino)uracil + Ammonia (R03459, EC 3.5.4.26). Catalysed by diaminohydroxyphosphoribosylaminopyrimidine deaminase / 5-amino-6-(5-phosphoribosylamino)uracil reductase: ribD (myaer102_14760).
Step 3: 5-Amino-6-(5'-phosphoribosylamino)uracil <=> 5-Amino-6-(5'-phospho-D-ribitylamino)uracil. 5-Amino-6-(5'-phospho-D-ribitylamino)uracil + NADP+ <=> 5-Amino-6-(5'-phosphoribosylamino)uracil + NADPH + H+ (R03458, EC 1.1.1.193). Catalysed by diaminohydroxyphosphoribosylaminopyrimidine deaminase / 5-amino-6-(5-phosphoribosylamino)uracil reductase: ribD.
Step 4: 5-Amino-6-(5'-phospho-D-ribitylamino)uracil <=> 5-Amino-6-(1-D-ribitylamino)uracil. Reaction R07280. No gene is listed for this step.
Step 5: New starting compound: D-Ribulose 5-phosphate <=> L-3,4-Dihydroxybutan-2-one 4-phosphate. D-Ribulose 5-phosphate <=> L-3,4-Dihydroxybutan-2-one 4-phosphate + Formate (R07281, EC 4.1.99.12). Catalysed by 3,4-dihydroxy 2-butanone 4-phosphate synthase / GTP cyclohydrolase II: myaer102_01490, ribA.
Step 6: 5-Amino-6-(1-D-ribitylamino)uracil + L-3,4-Dihydroxybutan-2-one 4-phosphate <=> 6,7-Dimethyl-8-(D-ribityl)lumazine. 5-Amino-6-(1-D-ribitylamino)uracil + L-3,4-Dihydroxybutan-2-one 4-phosphate <=> 6,7-Dimethyl-8-(D-ribityl)lumazine + 2 H2O + Orthophosphate (R04457, EC 2.5.1.78). Catalysed by 6,7-dimethyl-8-ribityllumazine synthase: ribH (myaer102_07560).
Step 7: 6,7-Dimethyl-8-(D-ribityl)lumazine <=> Riboflavin. 2 6,7-Dimethyl-8-(D-ribityl)lumazine <=> Riboflavin + 5-Amino-6-(1-D-ribitylamino)uracil (R00066, EC 2.5.1.9). Catalysed by riboflavin synthase: ribC (myaer102_23480).
Step 8: Riboflavin <=> FMN. ATP + Riboflavin <=> ADP + FMN (R00549, EC 2.7.1.26). Catalysed by riboflavin kinase / FMN adenylyltransferase: ribF (myaer102_11620).
Step 9: FMN <=> FAD. ATP + FMN <=> Diphosphate + FAD (R00161, EC 2.7.7.2). Catalysed by riboflavin kinase / FMN adenylyltransferase: ribF.

## Pimeloyl-ACP biosynthesis, BioC-BioH pathway, malonyl-ACP => pimeloyl-ACP (module M00572, partly present)
Step 1: Malonyl-[acyl-carrier protein] <=> Malonyl-[acp] methyl ester. Reaction R09543. No gene is listed for this step.
Step 2: Malonyl-[acp] methyl ester <=> 3-Ketoglutaryl-[acp] methyl ester. Malonyl-[acp] methyl ester + Malonyl-[acyl-carrier protein] <=> 3-Ketoglutaryl-[acp] methyl ester + CO2 + Acyl-carrier protein (R10115, EC 2.3.1.179). Catalysed by 3-oxoacyl-[acyl-carrier-protein] synthase II: myaer102_18850, myaer102_48740.
Step 3: 3-Ketoglutaryl-[acp] methyl ester <=> 3-Hydroxyglutaryl-[acp] methyl ester. 3-Ketoglutaryl-[acp] methyl ester + NADPH + H+ <=> 3-Hydroxyglutaryl-[acp] methyl ester + NADP+ (R10116, EC 1.1.1.100). Catalysed by 3-oxoacyl-[acyl-carrier protein] reductase: myaer102_09140.
Step 4: 3-Hydroxyglutaryl-[acp] methyl ester <=> Enoylglutaryl-[acp] methyl ester. 3-Hydroxyglutaryl-[acp] methyl ester <=> Enoylglutaryl-[acp] methyl ester + H2O (R10117, EC 4.2.1.59). Catalysed by 3-hydroxyacyl-[acyl-carrier-protein] dehydratase: myaer102_30340.
Step 5: Enoylglutaryl-[acp] methyl ester <=> Glutaryl-[acp] methyl ester. Enoylglutaryl-[acp] methyl ester + NADPH + H+ <=> Glutaryl-[acp] methyl ester + NADP+ (R10118, EC 1.3.1.10). Catalysed by enoyl-[acyl-carrier protein] reductase I: myaer102_36920.
Step 6: Glutaryl-[acp] methyl ester <=> 3-Ketopimeloyl-[acp] methyl ester. Glutaryl-[acp] methyl ester + Malonyl-[acyl-carrier protein] <=> 3-Ketopimeloyl-[acp] methyl ester + CO2 + Acyl-carrier protein (R10119, EC 2.3.1.179). Catalysed by 3-oxoacyl-[acyl-carrier-protein] synthase II: myaer102_18850, myaer102_48740.
Step 7: 3-Ketopimeloyl-[acp] methyl ester <=> 3-Hydroxypimeloyl-[acp] methyl ester. 3-Ketopimeloyl-[acp] methyl ester + NADPH + H+ <=> 3-Hydroxypimeloyl-[acp] methyl ester + NADP+ (R10120, EC 1.1.1.100). Catalysed by 3-oxoacyl-[acyl-carrier protein] reductase: myaer102_09140.
Step 8: 3-Hydroxypimeloyl-[acp] methyl ester <=> Enoylpimeloyl-[acp] methyl ester. 3-Hydroxypimeloyl-[acp] methyl ester <=> Enoylpimeloyl-[acp] methyl ester + H2O (R10121, EC 4.2.1.59). Catalysed by 3-hydroxyacyl-[acyl-carrier-protein] dehydratase: myaer102_30340.
Step 9: Enoylpimeloyl-[acp] methyl ester <=> Pimeloyl-[acyl-carrier protein] methyl ester. Enoylpimeloyl-[acp] methyl ester + NADPH + H+ <=> Pimeloyl-[acyl-carrier protein] methyl ester + NADP+ (R10122, EC 1.3.1.10). Catalysed by enoyl-[acyl-carrier protein] reductase I: myaer102_36920.
Step 10: Pimeloyl-[acyl-carrier protein] methyl ester <=> Pimeloyl-[acyl-carrier protein]. Reaction R09725. No gene is listed for this step.

## De novo pyrimidine biosynthesis, glutamine (+ PRPP) => UMP (module M00051, partly present)
Step 1: L-Glutamine <=> Carbamoyl phosphate. Reaction R00575 (pyrA, myaer102_04630), as in step 2 of module M00978.
Step 2: Carbamoyl phosphate <=> N-Carbamoyl-L-aspartate. Carbamoyl phosphate + L-Aspartate <=> Orthophosphate + N-Carbamoyl-L-aspartate (R01397, EC 2.1.3.2). Catalysed by aspartate carbamoyltransferase catalytic subunit: pyrB (myaer102_15430).
Step 3: N-Carbamoyl-L-aspartate <=> (S)-Dihydroorotate. (S)-Dihydroorotate + H2O <=> N-Carbamoyl-L-aspartate (R01993, EC 3.5.2.3). Catalysed by dihydroorotase: pyrC (myaer102_42760), myaer102_48090.
Step 4: (S)-Dihydroorotate <=> Orotate. (S)-Dihydroorotate + Fumarate <=> Orotate + Succinate (R01867, EC 1.3.98.1). Catalysed by dihydroorotate dehydrogenase (fumarate): myaer102_12990. Alternatively: (S)-Dihydroorotate + Quinone <=> Orotate + Hydroquinone (R01868, EC 1.3.5.2). Catalysed by dihydroorotate dehydrogenase: pyrD (myaer102_49550).
Step 5: Orotate + 5-Phospho-alpha-D-ribose 1-diphosphate <=> Orotidine 5'-phosphate. Orotidine 5'-phosphate + Diphosphate <=> Orotate + 5-Phospho-alpha-D-ribose 1-diphosphate (R01870, EC 2.4.2.10). Catalysed by orotate phosphoribosyltransferase: myaer102_28720; uridine monophosphate synthetase: myaer102_04580.
Step 6: Orotidine 5'-phosphate <=> UMP. Orotidine 5'-phosphate <=> UMP + CO2 (R00965, EC 4.1.1.23). Catalysed by orotidine-5'-phosphate decarboxylase: pyrF (myaer102_13200); uridine monophosphate synthetase: myaer102_04580.

## Methionine biosynthesis, aspartate => homoserine => methionine (module M00017, partly present)
Step 1: L-Aspartate <=> 4-Phospho-L-aspartate. Reaction R00480 (myaer102_22800), as in step 1 of module M00527.
Step 2: 4-Phospho-L-aspartate <=> L-Aspartate 4-semialdehyde. Reaction R02291 (asd), as in step 2 of module M00527.
Step 3: L-Aspartate 4-semialdehyde <=> L-Homoserine. Reaction R01773 (thrA), as in step 3 of module M00018. Alternatively: Reaction R01775 (thrA), as in step 3 of module M00018.
Step 4: L-Homoserine <=> O-Succinyl-L-homoserine. Succinyl-CoA + L-Homoserine <=> CoA + O-Succinyl-L-homoserine (R01777, EC 2.3.1.46). Catalysed by homoserine O-acetyltransferase/O-succinyltransferase: myaer102_24700.
Step 5: O-Succinyl-L-homoserine <=> L-Cystathionine. Reaction R03260. No gene is listed for this step.
Step 6: From the product of step 3: L-Homoserine <=> O-Phospho-L-homoserine. Reaction R01771 (thrB), as in step 4 of module M00018.
Step 7: O-Phospho-L-homoserine <=> L-Cystathionine. Reaction R13363. No gene is listed for this step.
Step 8: L-Cystathionine <=> L-Homocysteine. Reaction R01286. No gene is listed for this step.
Step 9: L-Homocysteine <=> L-Methionine. 5-Methyltetrahydrofolate + L-Homocysteine <=> Tetrahydrofolate + L-Methionine (R00946, EC 2.1.1.13). Catalysed by 5-methyltetrahydrofolate--homocysteine methyltransferase: metH (myaer102_54220).

## Shikimate pathway, phosphoenolpyruvate + erythrose-4P => chorismate (module M00022, partly present)
Step 1: Phosphoenolpyruvate + D-Erythrose 4-phosphate <=> 2-Dehydro-3-deoxy-D-arabino-heptonate 7-phosphate. Phosphoenolpyruvate + D-Erythrose 4-phosphate + H2O <=> 2-Dehydro-3-deoxy-D-arabino-heptonate 7-phosphate + Orthophosphate (R01826, EC 2.5.1.54). Catalysed by 3-deoxy-7-phosphoheptulonate synthase: ccmA (myaer102_41010).
